Cardiolipin Biosynthesis CL(15:0/a-15:0/16:0/16:0) (SMP0222318)

Organism: Homo sapiens
Category: Metabolite Pathway / Metabolic

Summary:
Cardiolipin (CL) is an important component of the inner mitochondrial membrane where it constitutes about 20% of the total lipid composition. It is essential for the optimal function of numerous enzymes that are involved in mitochondrial energy metabolism (Wikipedia). Cardiolipin biosynthesis occurs mainly in the mitochondria, but there also exists an alternative synthesis route for CDP-diacylglycerol that takes place in the endoplasmic reticulum. This second route may supplement this pathway. All membrane-localized enzymes are coloured dark green in the image. First, dihydroxyacetone phosphate (or glycerone phosphate) from glycolysis is used by the cytosolic enzyme glycerol-3-phosphate dehydrogenase [NAD(+)] to synthesize sn-glycerol 3-phosphate. Second, the mitochondrial outer membrane enzyme glycerol-3-phosphate acyltransferase esterifies an acyl-group to the sn-1 position of sn-glycerol 3-phosphate to form 1-acyl-sn-glycerol 3-phosphate (lysophosphatidic acid or LPA). Third, the enzyme 1-acyl-sn-glycerol-3-phosphate acyltransferase converts LPA into phosphatidic acid (PA or 1,2-diacyl-sn-glycerol 3-phosphate) by esterifying an acyl-group to the sn-2 position of the glycerol backbone. PA is then transferred to the inner mitochondrial membrane to continue cardiolipin synthesis. Fourth, magnesium-dependent phosphatidate cytidylyltransferase catalyzes the conversion of PA into CDP-diacylglycerol. Fifth, CDP-diacylglycerol--glycerol-3-phosphate 3-phosphatidyltransferase synthesizes phosphatidylglycerophosphate (PGP). Sixth, phosphatidylglycerophosphatase and protein-tyrosine phosphatase dephosphorylates PGP to form phosphatidylglycerol (PG). Last, cardiolipin synthase catalyzes the synthesis of cardiolipin by transferring a phosphatidyl group from a second CDP-diacylglycerol to PG. It requires a divalent metal cation cofactor.

Proteins:
Glycerol-3-phosphate dehydrogenase [NAD(+)], cytoplasmic (GPD1, P21695); 1-Acyl-sn-glycerol-3-phosphate acyltransferase epsilon (AGPAT5, Q9NUQ2); Phosphatidate cytidylyltransferase 2 (CDS2, O95674); CDP-diacylglycerol--glycerol-3-phosphate 3-phosphatidyltransferase, mitochondrial (PGS1, Q32NB8); Phosphatidylglycerophosphatase and protein-tyrosine phosphatase 1 (PTPMT1, Q8WUK0); Cardiolipin synthase (CRLS1, Q9UJA2); Glycerol-3-phosphate acyltransferase

Genes in the diagram:
GPAM

Metabolites:
CDP-DG(15:0/15:0); Coenzyme A; Cytidine monophosphate; Cytidine triphosphate; Dihydroxyacetone phosphate; Glycerol 3-phosphate; Hydrogen Ion; LysoPA(15:0/0:0); NAD; NADH; Oleoyl-CoA; PA(15:0/15:0); PG(16:0/16:0); PGP(15:0/15:0); Phosphate; Pyrophosphate; Tetradecanoyl-CoA ; Water

Reactions among these elements:
1. Dihydroxyacetone phosphate + NADH => Glycerol 3-phosphate + NAD; enzyme: Glycerol-3-phosphate dehydrogenase [NAD(+)], cytoplasmic (GPD1)
2. CDP-DG(15:0/15:0) + Glycerol 3-phosphate => PGP(15:0/15:0) + Cytidine monophosphate; enzyme: CDP-diacylglycerol--glycerol-3-phosphate 3-phosphatidyltransferase, mitochondrial

References:
PMID 16678169, PMID 21173190, PMID 22409430, PMID 16460752, PMID 24549054, PMID 7772607, PMID 14702039, PMID 17974005